Fatty acid synthesis in Pseudomonas aeruginosa 39016 (part 2 of 2)
Subsystem of AGORA2 Pseudomonas aeruginosa 39016, a genome-scale metabolic model of Pseudomonas aeruginosa 39016, version 2.01. It holds 144 reactions and 64 genes.
Reactions are grouped by the subsystem they have in other AGORA2 strains.

- ATP + CoA + Hexadecanoate (n-C16:0) -> AMP + Palmitoyl-CoA (n-C16:0CoA) + Diphosphate in the cytoplasm. C160 Fatty Acid Activation (EC 6.2.1.3), encoded by PA39016_RS22325 or WP_003091643.1 or WP_003093047.1 or PA39016_RS13535 or PA39016_RS19290 or PA39016_RS19295 or PA39016_RS13420 or WP_003091644.1 or PA39016_RS17045 or PA39016_RS08745 or PA39016_RS14245 or PA39016_RS13415.
- FAD + Palmitoyl-CoA (n-C16:0CoA) <-> FADH2 + trans-Hexadec-2-enoyl-CoA in the cytoplasm. acyl-CoA dehydrogenase (hexadecanoyl-CoA) (EC 1.3.3.6, 1.3.8.7, 1.3.8.8), encoded by PA39016_RS12640.
- H+ + trans-Hexadec-2-enoyl-CoA + NADH -> NAD+ + Palmitoyl-CoA (n-C16:0CoA) in the cytoplasm. acyl-CoA dehydrogenase (hexadecanoyl-CoA), irreversible (EC 1.3.8.7, 1.3.8.8), encoded by PA39016_RS16590 or PA39016_RS11225 or PA39016_RS08315 or PA39016_RS15060.
- (S)-3-Hydroxyhexadecanoyl-CoA <-> H2O + trans-Hexadec-2-enoyl-CoA in the cytoplasm. 3-hydroxyacyl-CoA dehydratase (3-hydroxyhexadecanoyl-CoA) (EC 4.2.1.17), encoded by WP_003095709.1 or WP_003086299.1 or WP_003087759.1 or WP_003085498.1 or PA39016_RS17715 or WP_003090826.1 or PA39016_RS19945 or PA39016_RS16775 or PA39016_RS24720 or WP_003086719.1 or PA39016_RS28755 or WP_003087972.1 or WP_030048731.1 or WP_003085495.1 or WP_003090929.1 or PA39016_RS16325 or WP_003087516.1 or PA39016_RS06875 or WP_003091874.1 or WP_003093932.1 or PA39016_RS29940.
- ATP + CoA + Hexadecenoate (n-C16:1) <-> AMP + Hexadecenoyl-CoA (n-C16:1CoA) + Diphosphate in the cytoplasm. Fatty-Acid- Coenzyme A Ligase (Hexadecenoate), encoded by PA39016_RS22325 or WP_003091643.1 or PA39016_RS13535 or WP_003093047.1 or PA39016_RS19290 or PA39016_RS19295 or PA39016_RS13420 or WP_003091644.1 or PA39016_RS17045 or PA39016_RS14245 or PA39016_RS13415 or PA39016_RS08745.
- ATP + CoA + octadecanoate (n-C18:0) -> AMP + Diphosphate + Stearoyl-CoA (n-C18:0CoA) in the cytoplasm. C180 Fatty Acid Activation (EC 6.2.1.3), encoded by WP_003091643.1 or PA39016_RS22325 or PA39016_RS08745 or PA39016_RS17045 or PA39016_RS14245 or PA39016_RS13415 or WP_003091644.1 or PA39016_RS19290 or WP_003093047.1 or PA39016_RS13535 or PA39016_RS13420 or PA39016_RS19295.
- ATP + CoA + octadecenoate (n-C18:1) -> AMP + Octadecenoyl-CoA (n-C18:1CoA) + Diphosphate in the cytoplasm. C181 Fatty Acid Activation (EC 6.2.1.3), encoded by PA39016_RS22325 or WP_003091643.1 or WP_003091644.1 or PA39016_RS17045 or PA39016_RS13415 or PA39016_RS14245 or PA39016_RS08745 or PA39016_RS19295 or PA39016_RS13420 or PA39016_RS13535 or WP_003093047.1 or PA39016_RS19290.
- ATP + CoA + Fatty acid (Anteiso-C15:0) <-> fa4coa,Anteiso-C15:0 CoA Anteisopentadecanoyl-CoA + AMP + Diphosphate in the cytoplasm. fatty-acid--CoA ligase (ANTEISO15) (EC 6.2.1.3), encoded by WP_003091643.1 or PA39016_RS22325 or PA39016_RS13420 or PA39016_RS19295 or PA39016_RS19290 or PA39016_RS13535 or WP_003093047.1 or PA39016_RS17045 or PA39016_RS13415 or PA39016_RS14245 or PA39016_RS08745 or WP_003091644.1.
- ATP + CoA + Fatty acid (Anteiso-C17:0) <-> fa12coa,Anteiso-C17:0 CoA Anteisoheptadecanoyl-CoA + AMP + Diphosphate in the cytoplasm. fatty-acid--CoA ligase (ANTEISO17) (EC 6.2.1.3), encoded by PA39016_RS13420 or PA39016_RS19295 or PA39016_RS19290 or WP_003093047.1 or PA39016_RS13535 or PA39016_RS08745 or PA39016_RS17045 or PA39016_RS14245 or PA39016_RS13415 or WP_003091644.1 or WP_003091643.1 or PA39016_RS22325.
- ATP + CoA + Fatty acid (Iso-C14:0) <-> AMP + fa1coa,Iso-C14:0 CoA Isotetradecanoyl-CoA + Diphosphate in the cytoplasm. fatty-acid--CoA ligase (ISO14) (EC 6.2.1.3), encoded by WP_003091643.1 or PA39016_RS22325 or PA39016_RS13420 or PA39016_RS19295 or PA39016_RS19290 or PA39016_RS13535 or WP_003093047.1 or PA39016_RS14245 or PA39016_RS17045 or PA39016_RS13415 or PA39016_RS08745 or WP_003091644.1.
- ATP + CoA + Fatty acid (Iso-C15:0) <-> AMP + fa3coa,Iso-C15:0 CoA Isopentadecanoyl-CoA + Diphosphate in the cytoplasm. fatty-acid--CoA ligase (ISO15) (EC 6.2.1.3), encoded by WP_003093047.1 or PA39016_RS13535 or PA39016_RS19290 or PA39016_RS19295 or PA39016_RS13420 or WP_003091644.1 or PA39016_RS17045 or PA39016_RS08745 or PA39016_RS14245 or PA39016_RS13415 or PA39016_RS22325 or WP_003091643.1.
- ATP + CoA + Fatty acid (iso-C16:0) <-> AMP + fa6coa,Iso-C16:0 CoA Isohexadecanoyl-CoA + Diphosphate in the cytoplasm. fatty-acid--CoA ligase (ISO16) (EC 6.2.1.3), encoded by PA39016_RS22325 or WP_003091643.1 or PA39016_RS19295 or PA39016_RS13420 or WP_003093047.1 or PA39016_RS13535 or PA39016_RS19290 or WP_003091644.1 or PA39016_RS08745 or PA39016_RS17045 or PA39016_RS14245 or PA39016_RS13415.
- ATP + CoA + Fatty acid (Iso-C17:0) <-> AMP + fa11coa, Iso-C17:0 CoA Isoheptadecanoyl-CoA + Diphosphate in the cytoplasm. fatty-acid--CoA ligase (ISO17) (EC 6.2.1.3), encoded by PA39016_RS22325 or WP_003091643.1 or WP_003091644.1 or PA39016_RS17045 or PA39016_RS14245 or PA39016_RS08745 or PA39016_RS13415 or PA39016_RS19295 or PA39016_RS13420 or WP_003093047.1 or PA39016_RS13535 or PA39016_RS19290.
- ATP + CoA + Isobutyrate, 2-Methylpropanoate -> AMP + isobutyryl-CoA(4-) + Diphosphate in the cytoplasm. fatty-acid-CoA ligase (isobutyrate) (EC 6.2.1.3), no gene assigned.
- ATP + CoA + Isovalerate, 3-Methylbutanoate -> AMP + Isovaleryl-CoA + Diphosphate in the cytoplasm. fatty-acid-CoA ligase (isovalerate) (EC 6.2.1.3), no gene assigned.
- Acetoacetyl-CoA + H+ + NADH <-> (S)-3-hydroxybutanoyl-CoA(4-) + NAD+ in the cytoplasm. 3-hydroxyacyl-CoA dehydrogenase (acetoacetyl-CoA) (EC 1.1.1.35), encoded by ((WP_003087514.1 or WP_023098870.1 or PA39016_RS29940 or WP_003092188.1 or WP_003087748.1 or PA39016_RS08810 or PA39016_RS09380 or PA39016_RS14230 or PA39016_RS30960 or PA39016_RS17715) and (PA39016_RS03715 or PA39016_RS09380)) or WP_023098870.1 or WP_003087514.1 or WP_003092188.1 or PA39016_RS29940 or WP_003087748.1 or PA39016_RS09380 or PA39016_RS08810 or PA39016_RS17715 or PA39016_RS30960 or PA39016_RS14230.
- (S)-3-hydroxybutanoyl-CoA(4-) <-> crotonoyl-CoA(4-) + H2O in the cytoplasm. 3-hydroxyacyl-CoA dehydratase (3-hydroxybutanoyl-CoA) (EC 4.2.1.17), encoded by WP_003087972.1 or WP_030048731.1 or WP_003090929.1 or WP_003085495.1 or PA39016_RS16325 or WP_003087516.1 or PA39016_RS06875 or WP_003093932.1 or WP_003091874.1 or PA39016_RS29940 or WP_003095709.1 or WP_003086299.1 or WP_003087759.1 or WP_003085498.1 or PA39016_RS17715 or PA39016_RS19945 or WP_003090826.1 or PA39016_RS24720 or PA39016_RS16775 or WP_003086719.1 or PA39016_RS28755.
- 3-Oxohexanoyl-CoA + H+ + NADH <-> (S)-3-Hydroxyhexanoyl-CoA + NAD+ in the cytoplasm. 3-hydroxyacyl-CoA dehydrogenase (3-oxohexanoyl-CoA) (EC 1.1.1.35), encoded by ((PA39016_RS08810 or PA39016_RS09380 or PA39016_RS14230 or PA39016_RS30960 or PA39016_RS17715 or WP_023098870.1 or WP_003087514.1 or PA39016_RS29940 or WP_003092188.1 or WP_003087748.1) and (PA39016_RS09380 or PA39016_RS03715)) or PA39016_RS17715 or PA39016_RS14230 or PA39016_RS30960 or PA39016_RS09380 or PA39016_RS08810 or WP_003092188.1 or WP_003087748.1 or PA39016_RS29940 or WP_003087514.1 or WP_023098870.1.
- 3-Oxooctanoyl-CoA + H+ + NADH <-> (S)-3-Hydroxyoctanoyl-CoA + NAD+ in the cytoplasm. 3-hydroxyacyl-CoA dehydrogenase (3-oxooctanoyl-CoA) (EC 1.1.1.35), encoded by ((PA39016_RS03715 or PA39016_RS09380) and (WP_003092188.1 or WP_003087748.1 or PA39016_RS29940 or WP_003087514.1 or WP_023098870.1 or PA39016_RS17715 or PA39016_RS14230 or PA39016_RS30960 or PA39016_RS09380 or PA39016_RS08810)) or WP_003087748.1 or WP_003092188.1 or PA39016_RS29940 or WP_023098870.1 or WP_003087514.1 or PA39016_RS17715 or PA39016_RS30960 or PA39016_RS14230 or PA39016_RS09380 or PA39016_RS08810.
- (S)-3-Hydroxyoctanoyl-CoA <-> H2O + trans-Oct-2-enoyl-CoA in the cytoplasm. 3-hydroxyacyl-CoA dehydratase (3-hydroxyoctanoyl-CoA) (EC 4.2.1.17), encoded by PA39016_RS16775 or PA39016_RS24720 or PA39016_RS28755 or WP_003086719.1 or WP_003095709.1 or WP_003087759.1 or WP_003086299.1 or PA39016_RS19945 or WP_003090826.1 or PA39016_RS17715 or WP_003085498.1 or PA39016_RS06875 or WP_003091874.1 or WP_003093932.1 or PA39016_RS29940 or WP_003087972.1 or WP_030048731.1 or WP_003090929.1 or WP_003085495.1 or WP_003087516.1 or PA39016_RS16325.
- FAD + Octanoyl-CoA (n-C8:0CoA) <-> FADH2 + trans-Oct-2-enoyl-CoA in the cytoplasm. acyl-CoA dehydrogenase (octanoyl-CoA) (EC 1.3.3.6, 1.3.8.7, 1.3.8.8), encoded by PA39016_RS12640.
- H+ + NADH + trans-Oct-2-enoyl-CoA -> NAD+ + Octanoyl-CoA (n-C8:0CoA) in the cytoplasm. acyl-CoA dehydrogenase (octanoyl-CoA), reversed (EC 1.3.8.7, 1.3.8.8), encoded by PA39016_RS15060 or PA39016_RS08315 or PA39016_RS11225 or PA39016_RS16590.
- 3-Oxodecanoyl-CoA + H+ + NADH <-> (S)-3-Hydroxydecanoyl-CoA + NAD+ in the cytoplasm. 3-hydroxyacyl-CoA dehydrogenase (3-oxodecanoyl-CoA) (EC 1.1.1.35), encoded by ((PA39016_RS09380 or PA39016_RS03715) and (WP_003087514.1 or WP_023098870.1 or WP_003087748.1 or WP_003092188.1 or PA39016_RS29940 or PA39016_RS08810 or PA39016_RS09380 or PA39016_RS30960 or PA39016_RS14230 or PA39016_RS17715)) or PA39016_RS17715 or PA39016_RS14230 or PA39016_RS30960 or PA39016_RS09380 or PA39016_RS08810 or WP_003087748.1 or WP_003092188.1 or PA39016_RS29940 or WP_023098870.1 or WP_003087514.1.
- (S)-3-Hydroxydecanoyl-CoA <-> trans-Dec-2-enoyl-CoA + H2O in the cytoplasm. 3-hydroxyacyl-CoA dehydratase (3-hydroxydecanoyl-CoA) (EC 4.2.1.17), encoded by WP_003093932.1 or WP_003091874.1 or PA39016_RS06875 or PA39016_RS29940 or WP_030048731.1 or WP_003087972.1 or WP_003087516.1 or PA39016_RS16325 or WP_003085495.1 or WP_003090929.1 or PA39016_RS24720 or PA39016_RS16775 or PA39016_RS28755 or WP_003086719.1 or WP_003095709.1 or PA39016_RS19945 or WP_003090826.1 or PA39016_RS17715 or WP_003085498.1 or WP_003087759.1 or WP_003086299.1.
- Decanoyl-CoA (n-C10:0CoA) + FAD <-> trans-Dec-2-enoyl-CoA + FADH2 in the cytoplasm. acyl-CoA dehydrogenase (decanoyl-CoA) (EC 1.3.99.3), encoded by PA39016_RS12640.
- trans-Dec-2-enoyl-CoA + H+ + NADH -> Decanoyl-CoA (n-C10:0CoA) + NAD+ in the cytoplasm. acyl-CoA dehydrogenase (decanoyl-CoA), reversed (EC 1.3.8.7, 1.3.8.8), encoded by PA39016_RS15060 or PA39016_RS08315 or PA39016_RS16590 or PA39016_RS11225.
- 3-Oxododecanoyl-CoA + H+ + NADH <-> (S)-3-Hydroxydodecanoyl-CoA + NAD+ in the cytoplasm. 3-hydroxyacyl-CoA dehydrogenase (3-oxododecanoyl-CoA) (EC 1.1.1.35), encoded by ((PA39016_RS08810 or PA39016_RS09380 or PA39016_RS14230 or PA39016_RS30960 or PA39016_RS17715 or WP_023098870.1 or WP_003087514.1 or PA39016_RS29940 or WP_003092188.1 or WP_003087748.1) and (PA39016_RS03715 or PA39016_RS09380)) or WP_003092188.1 or PA39016_RS29940 or WP_003087748.1 or WP_003087514.1 or WP_023098870.1 or PA39016_RS17715 or PA39016_RS30960 or PA39016_RS14230 or PA39016_RS09380 or PA39016_RS08810.
- (S)-3-Hydroxydodecanoyl-CoA <-> trans-Dodec-2-enoyl-CoA + H2O in the cytoplasm. 3-hydroxyacyl-CoA dehydratase (3-hydroxydodecanoyl-CoA) (EC 4.2.1.17), encoded by WP_003086719.1 or PA39016_RS28755 or PA39016_RS16775 or PA39016_RS24720 or WP_003086299.1 or WP_003087759.1 or PA39016_RS17715 or WP_003085498.1 or WP_003090826.1 or PA39016_RS19945 or WP_003095709.1 or PA39016_RS29940 or PA39016_RS06875 or WP_003091874.1 or WP_003093932.1 or WP_003085495.1 or WP_003090929.1 or PA39016_RS16325 or WP_003087516.1 or WP_003087972.1 or WP_030048731.1.
- Dodecanoyl-CoA (n-C12:0CoA) + FAD <-> trans-Dodec-2-enoyl-CoA + FADH2 in the cytoplasm. acyl-CoA dehydrogenase (dodecanoyl-CoA) (EC 1.3.3.6, 1.3.8.7, 1.3.8.8), encoded by PA39016_RS12640.
- trans-Dodec-2-enoyl-CoA + H+ + NADH -> Dodecanoyl-CoA (n-C12:0CoA) + NAD+ in the cytoplasm. acyl-CoA dehydrogenase (dodecanoyl-CoA), reversed (EC 1.3.8.7, 1.3.8.8), encoded by PA39016_RS15060 or PA39016_RS08315 or PA39016_RS16590 or PA39016_RS11225.
- 3-Oxotetradecanoyl-CoA + H+ + NADH <-> (S)-3-Hydroxytetradecanoyl-CoA + NAD+ in the cytoplasm. 3-hydroxyacyl-CoA dehydrogenase (3-oxotetradecanoyl-CoA) (EC 1.1.1.35), encoded by ((PA39016_RS29940 or WP_003092188.1 or WP_003087748.1 or WP_003087514.1 or WP_023098870.1 or PA39016_RS17715 or PA39016_RS14230 or PA39016_RS30960 or PA39016_RS09380 or PA39016_RS08810) and (PA39016_RS09380 or PA39016_RS03715)) or WP_003092188.1 or WP_003087748.1 or PA39016_RS29940 or WP_003087514.1 or WP_023098870.1 or PA39016_RS30960 or PA39016_RS14230 or PA39016_RS17715 or PA39016_RS08810 or PA39016_RS09380.
- 3-oxopalmitoyl-CoA(4-) + H+ + NADH <-> (S)-3-Hydroxyhexadecanoyl-CoA + NAD+ in the cytoplasm. 3-hydroxyacyl-CoA dehydrogenase (3-oxohexadecanoyl-CoA) (EC 1.1.1.35), encoded by ((PA39016_RS17715 or PA39016_RS30960 or PA39016_RS14230 or PA39016_RS09380 or PA39016_RS08810 or PA39016_RS29940 or WP_003092188.1 or WP_003087748.1 or WP_003087514.1 or WP_023098870.1) and (PA39016_RS03715 or PA39016_RS09380)) or PA39016_RS17715 or PA39016_RS30960 or PA39016_RS14230 or PA39016_RS09380 or PA39016_RS08810 or WP_003092188.1 or PA39016_RS29940 or WP_003087748.1 or WP_003087514.1 or WP_023098870.1.
- (3S)-3-Hydroxyadipyl-CoA + NAD+ -> H+ + NADH + 3-Oxoadipyl-CoA in the cytoplasm. 3-hydroxyadipyl-CoA dehydrogenase (NADH) (EC 1.1.1.35), encoded by ((WP_003087748.1 or WP_003092188.1 or PA39016_RS29940 or WP_023098870.1 or WP_003087514.1 or PA39016_RS30960 or PA39016_RS14230 or PA39016_RS17715 or PA39016_RS08810 or PA39016_RS09380) and (PA39016_RS09380 or PA39016_RS03715)) or WP_003092188.1 or PA39016_RS29940 or WP_003087748.1 or WP_023098870.1 or WP_003087514.1 or PA39016_RS30960 or PA39016_RS14230 or PA39016_RS17715 or PA39016_RS08810 or PA39016_RS09380.
- Acetyl-ACP + H+ + Malonyl-[acyl-carrier protein] -> acyl carrier protein + Acetoacetyl-ACP + CO2 in the cytoplasm. beta-ketoacyl-ACP synthase (EC 2.3.1.41), encoded by ((PA39016_RS17455 or PA39016_RS29865) and (PA39016_RS06055 or PA39016_RS19215 or PA39016_RS19460)) or PA39016_RS08705 or WP_024082598.1 or WP_003092004.1.
- Acetoacetyl-ACP + H+ + NADPH <-> (3R)-3-Hydroxyacyl-[acyl-carrier protein] + NADP+ in the cytoplasm. 3-oxoacyl-[acyl-carrier-protein] reductase (n-C4:0) (EC 1.1.1.100), encoded by PA39016_RS06060 or PA39016_RS16030 or PA39016_RS14860 or PA39016_RS17465.
- (3R)-3-Hydroxyacyl-[acyl-carrier protein] -> But-2-enoyl-[acyl-carrier protein] + H2O in the cytoplasm. 3-hydroxyacyl-[acyl-carrier-protein] dehydratase (n-C4:0) (EC 4.2.1.59), no gene assigned.
- But-2-enoyl-[acyl-carrier protein] + H+ + NADH -> Butyryl-ACP (n-C4:0ACP) + NAD+ in the cytoplasm. enoyl-[acyl-carrier-protein] reductase (NADH) (n-C4:0) (EC 1.3.1.9), encoded by PA39016_RS09770.
- Butyryl-ACP (n-C4:0ACP) + H+ + Malonyl-[acyl-carrier protein] -> 3-Oxohexanoyl-[acyl-carrier protein] + acyl carrier protein + CO2 in the cytoplasm. 3-oxoacyl-[acyl-carrier-protein] synthase (n-C6:0) (EC 2.3.1.41), encoded by ((PA39016_RS29865 or PA39016_RS17455) and (PA39016_RS06055 or PA39016_RS19215 or PA39016_RS19460)) or PA39016_RS08705 or WP_003092004.1 or WP_024082598.1.
- 3-Oxohexanoyl-[acyl-carrier protein] + H+ + NADPH <-> (R)-3-Hydroxyhexanoyl-[acyl-carrier protein] + NADP+ in the cytoplasm. 3-oxoacyl-[acyl-carrier-protein] reductase (n-C6:0) (EC 1.1.1.100), encoded by PA39016_RS16030 or PA39016_RS14860 or PA39016_RS17465 or PA39016_RS06060.
- (R)-3-Hydroxyhexanoyl-[acyl-carrier protein] -> H2O + trans-Hex-2-enoyl-[acyl-carrier protein] in the cytoplasm. 3-hydroxyacyl-[acyl-carrier-protein] dehydratase (n-C6:0) (EC 4.2.1.59), no gene assigned.
- H+ + NADH + trans-Hex-2-enoyl-[acyl-carrier protein] -> Hexanoyl-ACP (n-C6:0ACP) + NAD+ in the cytoplasm. enoyl-[acyl-carrier-protein] reductase (NADH) (n-C6:0) (EC 1.3.1.9), encoded by PA39016_RS09770.
- H+ + Hexanoyl-ACP (n-C6:0ACP) + Malonyl-[acyl-carrier protein] -> 3-Oxooctanoyl-[acyl-carrier protein] + acyl carrier protein + CO2 in the cytoplasm. 3-oxoacyl-[acyl-carrier-protein] synthase (n-C8:0) (EC 2.3.1.41), encoded by ((PA39016_RS29865 or PA39016_RS17455) and (PA39016_RS19215 or PA39016_RS19460 or PA39016_RS06055)) or PA39016_RS08705 or WP_024082598.1 or WP_003092004.1.
- 3-Oxooctanoyl-[acyl-carrier protein] + H+ + NADPH <-> (R)-3-Hydroxyoctanoyl-[acyl-carrier protein] + NADP+ in the cytoplasm. 3-oxoacyl-[acyl-carrier-protein] reductase (n-C8:0) (EC 1.1.1.100), encoded by PA39016_RS14860 or PA39016_RS16030 or PA39016_RS17465 or PA39016_RS06060.
- (R)-3-Hydroxyoctanoyl-[acyl-carrier protein] -> H2O + trans-Oct-2-enoyl-[acyl-carrier protein] in the cytoplasm. 3-hydroxyacyl-[acyl-carrier-protein] dehydratase (n-C8:0) (EC 4.2.1.59), no gene assigned.
- H+ + NADH + trans-Oct-2-enoyl-[acyl-carrier protein] -> NAD+ + Octanoyl-ACP (n-C8:0ACP) in the cytoplasm. enoyl-[acyl-carrier-protein] reductase (NADH) (n-C8:0) (EC 1.3.1.9), encoded by PA39016_RS09770.
- H+ + Malonyl-[acyl-carrier protein] + Octanoyl-ACP (n-C8:0ACP) -> 3-Oxodecanoyl-[acyl-carrier protein] + acyl carrier protein + CO2 in the cytoplasm. 3-oxoacyl-[acyl-carrier-protein] synthase (n-C10:0) (EC 2.3.1.41), encoded by ((PA39016_RS17455 or PA39016_RS29865) and (PA39016_RS06055 or PA39016_RS19460 or PA39016_RS19215)) or PA39016_RS08705 or WP_024082598.1 or WP_003092004.1.
- 3-Oxodecanoyl-[acyl-carrier protein] + H+ + NADPH <-> (R)-3-Hydroxydecanoyl-[acyl-carrier protein] + NADP+ in the cytoplasm. 3-oxoacyl-[acyl-carrier-protein] reductase (n-C10:0) (EC 1.1.1.100), encoded by PA39016_RS06060 or PA39016_RS17465 or PA39016_RS14860 or PA39016_RS16030.
- (R)-3-Hydroxydecanoyl-[acyl-carrier protein] -> H2O + trans-Dec-2-enoyl-[acyl-carrier protein] in the cytoplasm. 3-hydroxyacyl-[acyl-carrier-protein] dehydratase (n-C10:0) (EC 4.2.1.59), no gene assigned.
- H+ + NADH + trans-Dec-2-enoyl-[acyl-carrier protein] -> Decanoyl-ACP (n-C10:0ACP) + NAD+ in the cytoplasm. enoyl-[acyl-carrier-protein] reductase (NADH) (n-C10:0) (EC 1.3.1.9), encoded by PA39016_RS09770.
- Decanoyl-ACP (n-C10:0ACP) + H+ + Malonyl-[acyl-carrier protein] -> 3-Oxododecanoyl-[acyl-carrier protein] + acyl carrier protein + CO2 in the cytoplasm. 3-oxoacyl-[acyl-carrier-protein] synthase (n-C12:0) (EC 2.3.1.41), encoded by ((PA39016_RS29865 or PA39016_RS17455) and (PA39016_RS06055 or PA39016_RS19460 or PA39016_RS19215)) or PA39016_RS08705 or WP_024082598.1 or WP_003092004.1.
- 3-Oxododecanoyl-[acyl-carrier protein] + H+ + NADPH <-> (R)-3-Hydroxydodecanoyl-[acyl-carrier protein] + NADP+ in the cytoplasm. 3-oxoacyl-[acyl-carrier-protein] reductase (n-C12:0) (EC 1.1.1.100), encoded by PA39016_RS06060 or PA39016_RS14860 or PA39016_RS16030 or PA39016_RS17465.
- (R)-3-Hydroxydodecanoyl-[acyl-carrier protein] -> H2O + trans-Dodec-2-enoyl-[acyl-carrier protein] in the cytoplasm. 3-hydroxyacyl-[acyl-carrier-protein] dehydratase (n-C12:0) (EC 4.2.1.59), no gene assigned.
- H+ + NADH + trans-Dodec-2-enoyl-[acyl-carrier protein] -> Dodecanoyl-ACP (n-C12:0ACP) + NAD+ in the cytoplasm. enoyl-[acyl-carrier-protein] reductase (NADH) (n-C12:0) (EC 1.3.1.9), encoded by PA39016_RS09770.
- Dodecanoyl-ACP (n-C12:0ACP) + H+ + Malonyl-[acyl-carrier protein] -> 3-Oxotetradecanoyl-[acyl-carrier protein] + acyl carrier protein + CO2 in the cytoplasm. 3-oxoacyl-[acyl-carrier-protein] synthase (n-C14:0) (EC 2.3.1.41), encoded by ((PA39016_RS06055 or PA39016_RS19460 or PA39016_RS19215) and (PA39016_RS29865 or PA39016_RS17455)) or PA39016_RS08705 or WP_003092004.1 or WP_024082598.1.
- 3-Oxotetradecanoyl-[acyl-carrier protein] + H+ + NADPH <-> (R)-3-Hydroxytetradecanoyl-[acyl-carrier protein] + NADP+ in the cytoplasm. 3-oxoacyl-[acyl-carrier-protein] reductase (n-C14:0) (EC 1.1.1.100), encoded by PA39016_RS06060 or PA39016_RS17465 or PA39016_RS16030 or PA39016_RS14860.
- (R)-3-Hydroxytetradecanoyl-[acyl-carrier protein] -> H2O + trans-Tetradec-2-enoyl-[acyl-carrier protein] in the cytoplasm. 3-hydroxyacyl-[acyl-carrier-protein] dehydratase (n-C14:0) (EC 4.2.1.59), no gene assigned.
- H+ + NADH + trans-Tetradec-2-enoyl-[acyl-carrier protein] -> Myristoyl-ACP (n-C14:0ACP) + NAD+ in the cytoplasm. enoyl-[acyl-carrier-protein] reductase (NADH) (n-C14:0) (EC 1.3.1.9), encoded by PA39016_RS09770.
- H+ + Malonyl-[acyl-carrier protein] + Myristoyl-ACP (n-C14:0ACP) -> 3-Oxohexadecanoyl-[acyl-carrier protein] + acyl carrier protein + CO2 in the cytoplasm. 3-oxoacyl-[acyl-carrier-protein] synthase (n-C16:0) (EC 2.3.1.41), encoded by ((PA39016_RS29865 or PA39016_RS17455) and (PA39016_RS19460 or PA39016_RS19215 or PA39016_RS06055)) or PA39016_RS08705 or WP_003092004.1 or WP_024082598.1.
- 3-Oxohexadecanoyl-[acyl-carrier protein] + H+ + NADPH <-> R-3-hydroxypalmitoyl-[acyl-carrier protein] + NADP+ in the cytoplasm. 3-oxoacyl-[acyl-carrier-protein] reductase (n-C16:0) (EC 1.1.1.100), encoded by PA39016_RS06060 or PA39016_RS17465 or PA39016_RS14860 or PA39016_RS16030.
- arachidyl coenzyme A + H2O <-> arachidate + CoA + H+ in the cytoplasm. Palmitoyl Coenzyme A Hydrolase, encoded by WP_003096710.1 or WP_003091410.1.
- docosanoylcoa + H2O <-> CoA + Behenic acid + H+ in the cytoplasm. Palmitoyl Coenzyme A Hydrolase, encoded by WP_003092349.1 or PA39016_RS21125.
- H2O + tetracosanoyl-CoA (n-C24:0CoA) <-> CoA + H+ + lignocerate in the cytoplasm. Palmitoyl Coenzyme A Hydrolase (EC 3.1.2.2), encoded by PA39016_RS21125 or WP_003092349.1.
- H2O + nervonyl coenzyme A <-> CoA + H+ + nervonate in the cytoplasm. RE3237, encoded by WP_003092349.1 or PA39016_RS21125.
- 11-cis-eicosenoyl-CoA + H2O <-> Eicosenoic acid + CoA + H+ in the cytoplasm. RE3238, encoded by WP_003092349.1 or PA39016_RS21125.
- cis-13-docosenoyl-CoA + H2O <-> CoA + docosenoic acid (C22:1) + H+ in the cytoplasm. RE3239, encoded by WP_003092349.1 or PA39016_RS21125.